One subsystem of Path2Models BMID000000142505, a genome-scale metabolic model of Brachyspira pilosicoli WesB: 6 reactions and 4 genes.
The model assigns no subsystems; reactions are grouped by the KEGG pathway of their KEGG reaction, so a group may be only a fragment of its pathway. Arrows are two-way because the pipeline did not curate directions.

1. L-Phenylalanine:2-oxoglutarate aminotransferase, EC 2.6.1.1, 2.6.1.24, 2.6.1.42, 2.6.1.5, 2.6.1.57, 2.6.1.58, 2.6.1.60, 2.6.1.7, 2.6.1.9
   2-oxoglutarate + L-phenylalanine ⇌ keto-phenylpyruvate + L-glutamate  (intracellular)
   Genes: WESB_1874 or WESB_1083

2. L-phenylalanine:NAD+ oxidoreductase (deaminating), EC 1.4.1.20, 1.4.1.9
   H2O + NAD(+) + L-phenylalanine ⇌ H(+) + NADH(2-) + NH4(+) + keto-phenylpyruvate  (intracellular)
   Genes: WESB_1083 or WESB_1874

3. (S)-3-hydroxyacyl-CoA:NAD+ oxidoreductase, EC 1.1.1.157, 1.1.1.35
   H(+) + NADH(2-) + 3-oxoadipyl-CoA(5-) ⇌ 3-hydroxyadipyl-CoA + NAD(+)  (intracellular)
   Genes: WESB_2021

4. acetaldehyde:NAD+ oxidoreductase (CoA-acetylating), EC 1.2.1.10
   H(+) + NADH(2-) + acetyl-CoA(4-) ⇌ CoA + acetaldehyde + NAD(+)  (intracellular)
   Genes: WESB_0505

5. L-Phenylalanine:oxygen oxidoreductase (deaminating), EC 1.4.3.2
   H2O + dioxygen + L-phenylalanine ⇌ NH4(+) + keto-phenylpyruvate + hydrogen peroxide  (intracellular)
   Genes: WESB_1083 or WESB_1874

6. L-phenylalanine:pyruvate aminotransferase, EC 2.6.1.58
   pyruvate + L-phenylalanine ⇌ keto-phenylpyruvate + L-alanine zwitterion  (intracellular)
   Genes: WESB_1083 or WESB_1874

Genes: WESB_1874, WESB_1083, WESB_2021, WESB_0505

Subsystem: Phenylalanine metabolism